Galactose metabolism in an organism or community that the file does not name
Subsystem of SRR9275297.asm1 (Gibbons-Lab/2021_microbiome_course_data), a genome-scale metabolic model of an organism or community that the file does not name. It holds 3 reactions and 2 genes.
The model file names no subsystems; reactions are grouped by the subsystem or pathway that their identifiers have in BiGG, VMH, KEGG or MetaCyc, so a group may be only a fragment of its pathway.

1. Galactose-6-phosphate isomerase (GAL6PI)
   D-Galactose 6-phosphate <=> D-Tagatose 6-phosphate  (cytosol)

2. Galactose 1 phosphate uridylyltransferase (GALT), EC 2.7.7.10, 2.7.7.64
   Alpha-D-Galactose 1-phosphate + H+ + UTP <=> Diphosphate + UDPgalactose  (cytosol)
   Genes: k141_14_13

3. Raffinose galactohydrolase (RAFGH), EC 3.2.1.22
   H2O + Raffinose => D-Galactose + Sucrose  (cytosol)
   Genes: k141_6_9

Genes: k141_14_13, k141_6_9